A KEGG organism pathway
Organism: Spirosoma sp. KCTC 42546 (Prokaryotes > Bacteria > Bacteroidota > Spirosoma)
Projected from a reference pathway through KEGG orthologs, so not all of it need apply to this organism.
Only part of this genome's gene assignments is listed here. (part 6 of 8)

Further reactions
Acetoacetyl-CoA <=> (S)-3-Hydroxybutanoyl-CoA. (S)-3-Hydroxybutanoyl-CoA + NADP+ <=> Acetoacetyl-CoA + NADPH + H+ (R01976, EC 1.1.1.157). Catalysed by 3-hydroxybutyryl-CoA dehydrogenase: EXU85_06585, EXU85_24670.
(S)-3-Hydroxybutanoyl-CoA <=> (R)-3-Hydroxybutanoyl-CoA (R03276, EC 5.1.2.3). Catalysed by 3-hydroxyacyl-CoA dehydrogenase / enoyl-CoA hydratase / 3-hydroxybutyryl-CoA epimerase: EXU85_32200.
Episterol <=> 5,7,24(28)-Ergostatrienol. Episterol + 2 Ferrocytochrome b5 + Oxygen + 2 H+ <=> 5,7,24(28)-Ergostatrienol + 2 Ferricytochrome b5 + 2 H2O (R07505). Catalysed by Delta7-sterol 5-desaturase: EXU85_09615.
3-Oxopropanoate <=> beta-Alanine. beta-Alanine + 2-Oxoglutarate <=> 3-Oxopropanoate + L-Glutamate (R00908, EC 2.6.1.55). Catalysed by taurine---2-oxoglutarate transaminase: EXU85_15885.
Methylmalonate <=> (R)-Methylmalonyl-CoA. Methylmalonate + CoA + ATP <=> (R)-Methylmalonyl-CoA + AMP + Diphosphate (R03383, EC 6.2.1.-). Catalysed by malonyl-CoA/methylmalonyl-CoA synthetase: EXU85_00785.
Propanoyl-CoA <=> 2-Methylacetoacetyl-CoA. Propanoyl-CoA + Acetyl-CoA <=> CoA + 2-Methylacetoacetyl-CoA (R00927, EC 2.3.1.16). Catalysed by acetyl-CoA acyltransferase: EXU85_33840.
2,5-Dichloro-4-oxohex-2-enedioate <=> 2,5-Dichloro-carboxymethylenebut-2-en-4-olide. 2,5-Dichloro-carboxymethylenebut-2-en-4-olide + H2O <=> 2,5-Dichloro-4-oxohex-2-enedioate (R06835, EC 3.1.1.45). Catalysed by carboxymethylenebutenolidase: EXU85_17540, EXU85_34835.
L-Glutamate <=> L-Glutamine. L-Glutamine + H2O <=> L-Glutamate + Ammonia (R00256, EC 3.5.1.2, 6.3.5.5). Catalysed by carbamoyl-phosphate synthase large subunit: carB; carbamoyl-phosphate synthase small subunit: carA; phosphoribosylformylglycinamidine synthase subunit PurQ / glutaminase: purQ.
2-Oxoglutaramate <=> 2-Oxoglutarate. 2-Oxoglutaramate + H2O <=> 2-Oxoglutarate + Ammonia (R00269, EC 3.5.1.3). Catalysed by omega-amidase: EXU85_35090.
L-Glutamate <=> D-Glutamate (R00260, EC 5.1.1.3). Catalysed by glutamate racemase: murI (EXU85_14510).
2-Oxoglutarate <=> L-Glutamate. 2 L-Glutamate + NADP+ <=> L-Glutamine + 2-Oxoglutarate + NADPH + H+ (R00114, EC 1.4.1.13). Catalysed by glutamate synthase (NADPH) large chain: gltB; glutamate synthase (NADPH) small chain: EXU85_17110.
L-Glutamate <=> (S)-1-Pyrroline-5-carboxylate. (S)-1-Pyrroline-5-carboxylate + NAD+ + 2 H2O <=> L-Glutamate + NADH + H+ (R00707, EC 1.2.1.88). Catalysed by 1-pyrroline-5-carboxylate dehydrogenase: pruA.
2-Oxoglutarate <=> L-Glutamate. L-Glutamate + NAD+ + H2O <=> 2-Oxoglutarate + Ammonia + NADH + H+ (R00243, EC 1.4.1.2). Catalysed by glutamate dehydrogenase: EXU85_00360.
(4R)-4-Hydroxy-2-oxoglutarate <=> L-erythro-4-Hydroxyglutamate. L-erythro-4-Hydroxyglutamate + 2-Oxoglutarate <=> (4R)-4-Hydroxy-2-oxoglutarate + L-Glutamate (R05052, EC 2.6.1.1). Catalysed by aspartate aminotransferase: EXU85_05610.
L-erythro-4-Hydroxyglutamate <=> L-1-Pyrroline-3-hydroxy-5-carboxylate. L-1-Pyrroline-3-hydroxy-5-carboxylate + NAD+ + 2 H2O <=> L-erythro-4-Hydroxyglutamate + NADH + H+ (R04444, EC 1.2.1.88). Catalysed by 1-pyrroline-5-carboxylate dehydrogenase: pruA.
L-erythro-4-Hydroxyglutamate <=> L-1-Pyrroline-3-hydroxy-5-carboxylate. L-1-Pyrroline-3-hydroxy-5-carboxylate + NADP+ + 2 H2O <=> L-erythro-4-Hydroxyglutamate + NADPH + H+ (R04445, EC 1.2.1.88). Catalysed by 1-pyrroline-5-carboxylate dehydrogenase: pruA.
L-erythro-4-Hydroxyglutamate <=> L-4-Hydroxyglutamate semialdehyde. L-erythro-4-Hydroxyglutamate + NADH + H+ <=> L-4-Hydroxyglutamate semialdehyde + NAD+ + H2O (R05051, EC 1.2.1.88). Catalysed by 1-pyrroline-5-carboxylate dehydrogenase: pruA.
Hydroxypyruvate <=> 2-Hydroxy-3-oxopropanoate (R01394, EC 5.3.1.22). Catalysed by hydroxypyruvate isomerase: EXU85_02290, EXU85_26830.
Glycine <=> L-2-Amino-3-oxobutanoic acid. Acetyl-CoA + Glycine <=> CoA + L-2-Amino-3-oxobutanoic acid (R00371, EC 2.3.1.29). Catalysed by glycine C-acetyltransferase: kbl (EXU85_22795), EXU85_24950.
Glycine <=> L-Threonine. L-Threonine <=> Glycine + Acetaldehyde (R00751, EC 4.1.2.48). Catalysed by threonine aldolase: EXU85_01165, EXU85_18080.
alpha-Aminopropiononitrile <=> Alanine. alpha-Aminopropiononitrile + 2 H2O <=> Alanine + Ammonia (R03542, EC 3.5.5.1). Catalysed by nitrilase: EXU85_31990.
gamma-Amino-gamma-cyanobutanoate <=> Glutamate. gamma-Amino-gamma-cyanobutanoate + 2 H2O <=> Glutamate + Ammonia (R01887, EC 3.5.5.1). Catalysed by nitrilase: EXU85_31990.
(S)-Lactate <=> Acetate. (S)-Lactate + Oxygen <=> Acetate + CO2 + H2O (R00319, EC 1.13.12.4). Catalysed by lactate 2-monooxygenase: EXU85_17030.
Acetate <=> Acetyl adenylate. ATP + Acetate <=> Diphosphate + Acetyl adenylate (R00316, EC 6.2.1.1). Catalysed by acetyl-CoA synthetase: acs.
Acetyl adenylate <=> Acetyl-CoA. Acetyl adenylate + CoA <=> AMP + Acetyl-CoA (R00236, EC 6.2.1.1). Catalysed by acetyl-CoA synthetase: acs.
Acetaldehyde <=> Acetate. Acetaldehyde + NAD+ + H2O <=> Acetate + NADH + H+ (R00710, EC 1.2.1.3). Catalysed by aldehyde dehydrogenase (NAD+): EXU85_17995.
Acetaldehyde <=> Acetate. Acetaldehyde + NADP+ + H2O <=> Acetate + NADPH + H+ (R00711, EC 1.2.1.-). Catalysed by aldehyde dehydrogenase: EXU85_17145.
alpha-D-Ribose 1,2-cyclic phosphate 5-phosphate <=> D-Ribose 1,5-bisphosphate. alpha-D-Ribose 1,2-cyclic phosphate 5-phosphate + H2O <=> D-Ribose 1,5-bisphosphate (R10205, EC 3.1.4.55). Catalysed by phosphoribosyl 1,2-cyclic phosphate phosphodiesterase: EXU85_24230.
Pyruvate <=> Acetyl-CoA. Pyruvate + CoA + NAD+ <=> Acetyl-CoA + CO2 + NADH + H+ (R00209, EC 1.2.1.104). Catalysed by pyruvate dehydrogenase E1 component subunit alpha: pdhA (EXU85_34785); pyruvate dehydrogenase E1 component subunit beta: EXU85_00055; dihydrolipoyl dehydrogenase: lpdA; pyruvate dehydrogenase E2 component (dihydrolipoyllysine-residue acetyltransferase): EXU85_23570.
Pyruvate <=> (R)-Lactate. (R)-Lactate + NAD+ <=> Pyruvate + NADH + H+ (R00704, EC 1.1.1.28). Catalysed by D-lactate dehydrogenase: EXU85_02350.
Pyruvate <=> L-Cysteine. L-Cysteine + H2O <=> Hydrogen sulfide + Pyruvate + Ammonia (R00782, EC 4.4.1.1). Catalysed by cystathionine gamma-lyase: EXU85_00415.
L-Cystine <=> Thiocysteine. L-Cystine + H2O <=> Pyruvate + Ammonia + Thiocysteine (R02408, EC 4.4.1.1). Catalysed by cystathionine gamma-lyase: EXU85_00415.
L-Cysteate <=> 3-Sulfopyruvate. L-Cysteate + 2-Oxoglutarate <=> 3-Sulfopyruvate + L-Glutamate (R02433, EC 2.6.1.1). Catalysed by aspartate aminotransferase: EXU85_05610.
D-Alanine <=> D-Alanyl-D-alanine. ATP + 2 D-Alanine <=> ADP + Orthophosphate + D-Alanyl-D-alanine (R01150, EC 6.3.2.4). Catalysed by D-alanine-D-alanine ligase: EXU85_15320.
Pyruvate <=> Acetate. Pyruvate + Ubiquinone + H2O <=> Acetate + Ubiquinol + CO2 (R03145, EC 1.2.5.1). Catalysed by pyruvate dehydrogenase (quinone): EXU85_25640.
3-Sulfinylpyruvate <=> 3-Sulfino-L-alanine. 3-Sulfino-L-alanine + 2-Oxoglutarate <=> 3-Sulfinylpyruvate + L-Glutamate (R02619, EC 2.6.1.1). Catalysed by aspartate aminotransferase: EXU85_05610.
L-Cysteine + [Enzyme]-cysteine <=> [Enzyme]-S-sulfanylcysteine. [Enzyme]-cysteine + L-Cysteine <=> [Enzyme]-S-sulfanylcysteine + L-Alanine (R07460, EC 2.8.1.7). Catalysed by cysteine desulfurase: EXU85_12310.
Taurine <=> Sulfoacetaldehyde. Taurine + 2-Oxoglutarate <=> Sulfoacetaldehyde + L-Glutamate (R01684, EC 2.6.1.55). Catalysed by taurine---2-oxoglutarate transaminase: EXU85_15885.
Mercaptopyruvate <=> L-Cysteine. L-Cysteine + 2-Oxoglutarate <=> Mercaptopyruvate + Glutamate (R00896, EC 2.6.1.1). Catalysed by aspartate aminotransferase: EXU85_05610.
Phosphoenolpyruvate <=> Pyruvate. Nucleoside triphosphate + Pyruvate <=> NDP + Phosphoenolpyruvate (R02320, EC 2.7.1.40). Catalysed by pyruvate kinase: pyk.
Oxaloacetate <=> L-Aspartate. L-Aspartate + H2O + Oxygen <=> Oxaloacetate + Ammonia + Hydrogen peroxide (R00357, EC 1.4.3.16). Catalysed by L-aspartate oxidase: nadB.
Glyoxylate <=> Glycolate. Glycolate + NAD+ <=> Glyoxylate + NADH + H+ (R00717, EC 1.1.1.29). Catalysed by glycerate dehydrogenase: EXU85_20780.
2-Oxoglutarate <=> Succinyl-CoA. 2-Oxoglutarate + CoA + NAD+ <=> Succinyl-CoA + CO2 + NADH + H+ (R08549, EC 1.2.1.105). Catalysed by 2-oxoglutarate dehydrogenase E1 component: EXU85_33355; dihydrolipoyl dehydrogenase: lpdA; 2-oxoglutarate dehydrogenase E2 component (dihydrolipoamide succinyltransferase): EXU85_11585, odhB.
D-Glutamate <=> D-Glutamine. D-Glutamine + H2O <=> D-Glutamate + Ammonia (R01579, EC 3.5.1.2). Catalysed by phosphoribosylformylglycinamidine synthase subunit PurQ / glutaminase: purQ.
Succinate semialdehyde <=> 2,4-Dihydroxyhept-2-enedioate. Succinate semialdehyde + Pyruvate <=> 2,4-Dihydroxyhept-2-enedioate (R01647, EC 4.1.2.52). Catalysed by 4-hydroxy-2-oxoheptanedioate aldolase: EXU85_08525, EXU85_18625.
2-Methylpropanoyl-CoA <=> 2-Methylprop-2-enoyl-CoA. 2-Methylpropanoyl-CoA + Acceptor <=> 2-Methylprop-2-enoyl-CoA + Reduced acceptor (R02661, EC 1.3.8.7). Catalysed by acyl-CoA dehydrogenase: EXU85_11830.
2-Methylprop-2-enoyl-CoA <=> (S)-3-Hydroxyisobutyryl-CoA. 2-Methylprop-2-enoyl-CoA + H2O <=> (S)-3-Hydroxyisobutyryl-CoA (R04224, EC 4.2.1.17). Catalysed by 3-hydroxyacyl-CoA dehydrogenase / enoyl-CoA hydratase / 3-hydroxybutyryl-CoA epimerase: EXU85_32200.
(S)-3-Hydroxyisobutyrate <=> (S)-Methylmalonate semialdehyde. (S)-3-Hydroxyisobutyrate + NAD+ <=> (S)-Methylmalonate semialdehyde + NADH + H+ (R05066, EC 1.1.1.31). Catalysed by 3-hydroxyisobutyrate dehydrogenase: EXU85_10510.
(S)-Methylmalonate semialdehyde <=> Propanoyl-CoA. (S)-Methylmalonate semialdehyde + CoA + NAD+ <=> Propanoyl-CoA + CO2 + NADH + H+ (R00935, EC 1.2.1.27). Catalysed by malonate-semialdehyde dehydrogenase (acetylating) / methylmalonate-semialdehyde dehydrogenase: EXU85_15890.
(S)-Methylmalonate semialdehyde <=> Methylmalonate. (S)-Methylmalonate semialdehyde + NAD+ + H2O <=> Methylmalonate + NADH + H+ (R03869, EC 1.2.1.3). Catalysed by aldehyde dehydrogenase (NAD+): EXU85_17995.
D-Phenylalanine <=> Phenylpyruvate. D-Phenylalanine + H2O + Quinone <=> Phenylpyruvate + Ammonia + Hydroquinone (R01374, EC 1.4.5.1). Catalysed by D-amino-acid dehydrogenase: EXU85_07465.
Phenylpyruvate <=> 2-Hydroxyphenylacetate. Phenylpyruvate + Oxygen <=> 2-Hydroxyphenylacetate + CO2 (R01372, EC 1.13.11.27). Catalysed by 4-hydroxyphenylpyruvate dioxygenase: hppD.
2-Phenylacetamide <=> Phenylacetic acid. 2-Phenylacetamide + H2O <=> Phenylacetic acid + Ammonia (R02540, EC 3.5.1.4). Catalysed by amidase: EXU85_04965, EXU85_17555, EXU85_25490, EXU85_29155.
L-Phenylalanine <=> 2-Phenylacetamide. L-Phenylalanine + Oxygen <=> 2-Phenylacetamide + CO2 (R00698, EC 1.11.1.21). Catalysed by catalase-peroxidase: katG (EXU85_15090).
L-Phenylalanine <=> L-Tyrosine. Tetrahydrobiopterin + L-Phenylalanine + Oxygen <=> Dihydrobiopterin + L-Tyrosine + H2O (R01795, EC 1.14.16.1). Catalysed by phenylalanine-4-hydroxylase: phhA (EXU85_06375).
(S)-4-Hydroxymandelate <=> 4-Hydroxyphenylglyoxylate. (S)-4-Hydroxymandelate + Oxygen <=> 4-Hydroxyphenylglyoxylate + Hydrogen peroxide (R06633, EC 1.1.3.46). Catalysed by 4-hydroxymandelate oxidase: EXU85_15990.
Mandelonitrile <=> Prunasin. Prunasin + H2O <=> Mandelonitrile + D-Glucose (R02558, EC 3.2.1.21). Catalysed by beta-glucosidase: EXU85_13320, EXU85_21075; beta-glucosidase: EXU85_14895.
Prunasin <=> Amygdalin. Prunasin + D-Glucose <=> Amygdalin + H2O (R02985, EC 3.2.1.21). Catalysed by beta-glucosidase: EXU85_13320, EXU85_21075; beta-glucosidase: EXU85_14895.
Isoquercitrin <=> Rutin. Rutin + H2O <=> Isoquercitrin + beta-L-Rhamnose (R13063, EC 3.2.1.40). Catalysed by alpha-L-rhamnosidase: EXU85_01170, EXU85_04515, EXU85_05745, EXU85_18330, EXU85_19030, EXU85_19170, EXU85_26650, EXU85_33265.
Quercetin <=> Isoquercitrin. Isoquercitrin + H2O <=> Quercetin + beta-D-Glucose (R13065, EC 3.2.1.21). Catalysed by beta-glucosidase: EXU85_13320, EXU85_21075; beta-glucosidase: EXU85_14895.
Ferulate <=> Feruloyl-CoA. Ferulate + CoA + ATP <=> Feruloyl-CoA + Products of ATP breakdown (R05744, EC 6.2.1.34). Catalysed by trans-feruloyl-CoA synthase: EXU85_00750.
4-Coumaryl alcohol <=> p-Hydroxyphenyl lignin (R04007, EC 1.11.1.21). Catalysed by catalase-peroxidase: katG.
Coniferyl alcohol <=> Guaiacyl lignin (R02596, EC 1.11.1.21). Catalysed by catalase-peroxidase: katG.
Sinapyl alcohol <=> Syringyl lignin (R03919, EC 1.11.1.21). Catalysed by catalase-peroxidase: katG.
Itaconate <=> Itaconyl-CoA. ATP + Itaconate + CoA <=> ADP + Orthophosphate + Itaconyl-CoA (R02404, EC 6.2.1.5). Catalysed by succinyl-CoA synthetase alpha subunit: sucD; succinyl-CoA synthetase beta subunit: sucC.
D-Ribulose 5-phosphate <=> D-Ribulose. ATP + D-Ribulose <=> ADP + D-Ribulose 5-phosphate (R01526, EC 2.7.1.16). Catalysed by L-ribulokinase: EXU85_02725, EXU85_21210.
GTP <=> Guanosine 3'-diphosphate 5'-triphosphate. ATP + GTP <=> AMP + Guanosine 3'-diphosphate 5'-triphosphate (R00429, EC 2.7.6.5). Catalysed by GTP diphosphokinase / guanosine-3',5'-bis(diphosphate) 3'-diphosphatase: EXU85_12755.
Guanosine 3'-diphosphate 5'-triphosphate <=> Guanosine 3',5'-bis(diphosphate). Guanosine 3'-diphosphate 5'-triphosphate + H2O <=> Guanosine 3',5'-bis(diphosphate) + Orthophosphate (R03409, EC 3.6.1.11, 3.6.1.40). Catalysed by exopolyphosphatase / guanosine-5'-triphosphate,3'-diphosphate pyrophosphatase: EXU85_25810, EXU85_29410.
Guanosine 3',5'-bis(diphosphate) <=> GDP. Guanosine 3',5'-bis(diphosphate) + H2O <=> GDP + Diphosphate (R00336, EC 3.1.7.2). Catalysed by GTP diphosphokinase / guanosine-3',5'-bis(diphosphate) 3'-diphosphatase: EXU85_12755.
GDP <=> GTP. GTP + Pyruvate <=> GDP + Phosphoenolpyruvate (R00430, EC 2.7.1.40). Catalysed by pyruvate kinase: pyk.
GTP <=> 3',5'-Cyclic GMP. GTP <=> 3',5'-Cyclic GMP + Diphosphate (R00434, EC 4.6.1.1). Catalysed by adenylate cyclase: EXU85_33315.
Guanine <=> GMP. GMP + Diphosphate <=> Guanine + 5-Phospho-alpha-D-ribose 1-diphosphate (R01229, EC 2.4.2.8). Catalysed by hypoxanthine phosphoribosyltransferase: hpt (EXU85_01075).
Xanthine <=> Xanthosine 5'-phosphate. Xanthosine 5'-phosphate + Diphosphate <=> Xanthine + 5-Phospho-alpha-D-ribose 1-diphosphate (R02142, EC 2.4.2.8). Catalysed by hypoxanthine phosphoribosyltransferase: hpt.
Xanthosine 5'-phosphate <=> Xanthosine. Xanthosine 5'-phosphate + H2O <=> Xanthosine + Orthophosphate (R02719, EC 3.1.3.5). Catalysed by 5'-nucleotidase: EXU85_11580, EXU85_27290; 5'/3'-nucleotidase: surE.
Xanthosine <=> Xanthine. Xanthosine + Orthophosphate <=> Xanthine + alpha-D-Ribose 1-phosphate (R02297, EC 2.4.2.1). Catalysed by purine-nucleoside phosphorylase: EXU85_23490.
dGTP <=> dGMP. dGTP + H2O <=> dGMP + Diphosphate (R01855, EC 3.6.1.-). Catalysed by XTP/dITP diphosphohydrolase: rdgB (EXU85_31965).
Deoxyguanosine <=> dGMP. dGMP + H2O <=> Deoxyguanosine + Orthophosphate (R01968, EC 3.1.3.5). Catalysed by 5'-nucleotidase: EXU85_11580, EXU85_27290; 5'/3'-nucleotidase: surE.
Deoxyguanosine <=> Guanine. Deoxyguanosine + Orthophosphate <=> Guanine + 2-Deoxy-D-ribose 1-phosphate (R01969, EC 2.4.2.1). Catalysed by purine-nucleoside phosphorylase: EXU85_23490.
Dihydrofolate <=> Folate. Dihydrofolate + NAD+ <=> Folate + NADH + H+ (R02235, EC 1.5.1.3). Catalysed by dihydrofolate reductase: EXU85_21060.
Folate <=> Tetrahydrofolate. Tetrahydrofolate + 2 NAD+ <=> Folate + 2 NADH + 2 H+ (R00937, EC 1.5.1.3). Catalysed by dihydrofolate reductase: EXU85_21060.
Tetrahydrofolate <=> 10-Formyltetrahydrofolate. 10-Formyltetrahydrofolate + H2O <=> Formate + Tetrahydrofolate (R00944, EC 3.5.1.10). Catalysed by formyltetrahydrofolate deformylase: purU (EXU85_01440).
Folinic acid <=> 5,10-Methenyltetrahydrofolate. ATP + Folinic acid + H+ <=> ADP + Orthophosphate + 5,10-Methenyltetrahydrofolate (R02301, EC 6.3.3.2). Catalysed by 5-formyltetrahydrofolate cyclo-ligase: EXU85_01130.
Tetrahydrofolate <=> 10-Formyltetrahydrofolate. L-Methionyl-tRNA + 10-Formyltetrahydrofolate <=> Tetrahydrofolate + N-Formylmethionyl-tRNA (R03940, EC 2.1.2.9). Catalysed by methionyl-tRNA formyltransferase: EXU85_13710, EXU85_21040.
Tetrahydrofolate <=> 5,10-Methenyltetrahydrofolate. 5'-Phosphoribosylglycinamide + 5,10-Methenyltetrahydrofolate + H2O <=> 5'-Phosphoribosyl-N-formylglycinamide + Tetrahydrofolate (R04326, EC 2.1.2.2). Catalysed by phosphoribosylglycinamide formyltransferase 1: purN.
Folate <=> Tetrahydrofolate. Tetrahydrofolate + 2 NADP+ <=> Folate + 2 NADPH + 2 H+ (R00940, EC 1.5.1.3). Catalysed by dihydrofolate reductase: EXU85_21060.
Dihydrofolate <=> Folate. Dihydrofolate + NADP+ <=> Folate + NADPH + H+ (R02236, EC 1.5.1.3). Catalysed by dihydrofolate reductase: EXU85_21060.
L-Methionine <=> Methanethiol. O-Acetyl-L-homoserine + Methanethiol <=> L-Methionine + Acetate (R00651, EC 2.5.1.49). Catalysed by O-acetylhomoserine (thiol)-lyase: EXU85_28675.
Thiosulfate <=> Sulfite. Thiosulfate + Cyanide ion <=> Sulfite + Thiocyanate (R01931, EC 2.8.1.1). Catalysed by thiosulfate sulfurtransferase: EXU85_22890.
AMP <=> Adenine. AMP + H2O <=> Adenine + D-Ribose 5-phosphate (R00182, EC 3.2.2.4). Catalysed by AMP nucleosidase: EXU85_28080.
Adenosine <=> Adenine. Adenosine + Orthophosphate <=> Adenine + alpha-D-Ribose 1-phosphate (R01561, EC 2.4.2.1). Catalysed by purine-nucleoside phosphorylase: EXU85_23490; purine-nucleoside/S-methyl-5'-thioadenosine phosphorylase / adenosine deaminase: pgeF.
ATP <=> 3',5'-Cyclic AMP. ATP <=> 3',5'-Cyclic AMP + Diphosphate (R00089, EC 4.6.1.1). Catalysed by adenylate cyclase: EXU85_33315.
3',5'-Cyclic AMP <=> AMP. 3',5'-Cyclic AMP + H2O <=> AMP (R00191, EC 3.1.4.53). Catalysed by 3',5'-cyclic-AMP phosphodiesterase: EXU85_08705, EXU85_10225, EXU85_28330.
dATP <=> dADP. dATP + Pyruvate <=> dADP + Phosphoenolpyruvate (R01138, EC 2.7.1.40). Catalysed by pyruvate kinase: pyk.
dADP <=> dAMP. ATP + dAMP <=> ADP + dADP (R01547, EC 2.7.4.3). Catalysed by adenylate kinase: EXU85_33765.
dAMP <=> Deoxyadenosine. dAMP + H2O <=> Deoxyadenosine + Orthophosphate (R02088, EC 3.1.3.5). Catalysed by 5'-nucleotidase: EXU85_11580, EXU85_27290; 5'/3'-nucleotidase: surE.
Deoxyadenosine <=> Deoxyinosine. Deoxyadenosine + H2O <=> Deoxyinosine + Ammonia (R02556, EC 3.5.4.4). Catalysed by adenosine deaminase: EXU85_23835.
Deoxyadenosine <=> Adenine. Deoxyadenosine + Orthophosphate <=> Adenine + 2-Deoxy-D-ribose 1-phosphate (R02557, EC 2.4.2.1). Catalysed by purine-nucleoside phosphorylase: EXU85_23490.
dAMP <=> Deoxyadenosine. ATP + Deoxyadenosine <=> ADP + dAMP (R02089, EC 2.7.1.76). Catalysed by deoxyadenosine/deoxycytidine kinase: EXU85_20770.
Sulfite <=> Sulfate. Sulfite + Oxygen + H2O <=> Sulfate + Hydrogen peroxide (R00533, EC 1.8.3.1). Catalysed by sulfite oxidase: EXU85_07315.
Methanethiol <=> Dimethyl sulfide. S-Adenosyl-L-methionine + Methanethiol <=> S-Adenosyl-L-homocysteine + Dimethyl sulfide (R11546, EC 2.1.1.334). Catalysed by methanethiol S-methyltransferase: EXU85_22930.
L-Methionine <=> L-Methionine S-oxide. L-Methionine + Thioredoxin disulfide + H2O <=> L-Methionine S-oxide + Thioredoxin (R02025, EC 1.8.4.14). Catalysed by L-methionine (R)-S-oxide reductase: EXU85_03200.
Cob(I)yrinate a,c diamide <=> Adenosyl cobyrinate a,c diamide. Cob(I)yrinate a,c diamide + ATP <=> Adenosyl cobyrinate a,c diamide + Triphosphate (R05220, EC 2.5.1.17). Catalysed by cob(I)alamin adenosyltransferase: EXU85_15255.
Hypoxanthine <=> Adenine. Adenine + H2O <=> Hypoxanthine + Ammonia (R01244, EC 3.5.4.2). Catalysed by adenine deaminase: ade (EXU85_07415).
Hypoxanthine <=> Deoxyinosine. Deoxyinosine + Orthophosphate <=> Hypoxanthine + 2-Deoxy-D-ribose 1-phosphate (R02748, EC 2.4.2.1). Catalysed by purine-nucleoside phosphorylase: EXU85_23490.
IMP <=> Hypoxanthine. IMP + Diphosphate <=> Hypoxanthine + 5-Phospho-alpha-D-ribose 1-diphosphate (R01132, EC 2.4.2.8). Catalysed by hypoxanthine phosphoribosyltransferase: hpt.
Dimethylallyl diphosphate <=> tRNA containing 6-isopentenyladenosine. Dimethylallyl diphosphate + tRNA adenine <=> Diphosphate + tRNA containing 6-isopentenyladenosine (R01122, EC 2.5.1.75). Catalysed by tRNA dimethylallyltransferase: miaA (EXU85_06220).
3-Methyl-2-oxobutanoic acid <=> L-Valine. L-Valine + Pyruvate <=> 3-Methyl-2-oxobutanoic acid + L-Alanine (R01215, EC 2.6.1.66). Catalysed by alanine-synthesizing transaminase: EXU85_14980.
alpha-D-Glucose <=> D-Fructose (R00878, EC 5.3.1.5). Catalysed by xylose isomerase: xylA (EXU85_03375), xylA (EXU85_05730).
D-Fructose <=> D-Fructose 6-phosphate. ATP + D-Fructose <=> ADP + D-Fructose 6-phosphate (R00760, EC 2.7.1.4). Catalysed by fructokinase: EXU85_07980, EXU85_10515, EXU85_12530, EXU85_23095, EXU85_30195.
D-Fructose 1-phosphate <=> Glycerone phosphate. D-Fructose 1-phosphate <=> Glycerone phosphate + D-Glyceraldehyde (R02568, EC 4.1.2.13). Catalysed by fructose-bisphosphate aldolase, class II: fbaA.
alpha-D-Glucose <=> beta-D-Glucose (R01602, EC 5.1.3.3). Catalysed by aldose 1-epimerase: EXU85_19395, EXU85_21230, EXU85_22430.
beta-D-Glucose <=> beta-D-Glucose 6-phosphate. ATP + beta-D-Glucose <=> ADP + beta-D-Glucose 6-phosphate (R01600, EC 2.7.1.2). Catalysed by glucokinase: EXU85_00125, EXU85_08220, EXU85_13850, EXU85_21310.
alpha-D-Glucose <=> Dextrin. Dextrin + H2O <=> D-Glucose + Dextrin (R01791, EC 3.2.1.3). Catalysed by glucan 1,4-alpha-glucosidase: EXU85_21165.
CTP <=> CMP. CTP + H2O <=> CMP + Diphosphate (R00515, EC 3.6.1.-). Catalysed by nucleoside triphosphate pyrophosphatase: maf (EXU85_28110).
CMP <=> Cytidine. CMP + H2O <=> Cytidine + Orthophosphate (R00511, EC 3.1.3.5). Catalysed by 5'-nucleotidase: EXU85_11580, EXU85_27290; 5'/3'-nucleotidase: surE.
Uracil <=> Cytosine. Cytosine + H2O <=> Uracil + Ammonia (R00974, EC 3.5.4.1). Catalysed by cytosine/creatinine deaminase: EXU85_01605.
Malonate <=> Malonyl-CoA. ATP + Malonate + CoA <=> AMP + Diphosphate + Malonyl-CoA (R12300, EC 6.2.1.76, 6.2.1.-). Catalysed by malonyl-CoA/methylmalonyl-CoA synthetase: EXU85_00785.
CMP <=> Cytidine. ATP + Cytidine <=> ADP + CMP (R00513, EC 2.7.1.48). Catalysed by uridine kinase: EXU85_00225.
CMP <=> Cytidine. UTP + Cytidine <=> UDP + CMP (R00516). Catalysed by uridine kinase: EXU85_00225.
CMP <=> Cytidine. GTP + Cytidine <=> GDP + CMP (R00517, EC 2.7.1.48). Catalysed by uridine kinase: EXU85_00225.
CMP <=> Cytidine. dATP + Cytidine <=> dADP + CMP (R01548). Catalysed by uridine kinase: EXU85_00225.
CMP <=> Cytidine. dGTP + Cytidine <=> dGDP + CMP (R02091). Catalysed by uridine kinase: EXU85_00225.
CMP <=> Cytidine. dCTP + Cytidine <=> dCDP + CMP (R02371). Catalysed by uridine kinase: EXU85_00225.
CMP <=> Cytidine. dUTP + Cytidine <=> dUDP + CMP (R02372). Catalysed by uridine kinase: EXU85_00225.
CDP <=> CMP. ATP + CMP <=> ADP + CDP (R00512, EC 2.7.4.25). Catalysed by CMP/dCMP kinase: EXU85_25005.
dUMP <=> dCMP. dCMP + H2O <=> dUMP + Ammonia (R01663, EC 3.5.4.12). Catalysed by dCMP deaminase: EXU85_15555.
L-Serine <=> Dehydroalanine. L-Serine <=> Dehydroalanine + H2O (R00590, EC 4.3.1.17). Catalysed by L-serine dehydratase: EXU85_15215.
L-Serine <=> L-Cysteine. L-Serine + Hydrogen sulfide <=> L-Cysteine + H2O (R00891, EC 4.2.1.22). Catalysed by cystathionine beta-synthase: EXU85_02205.
L-Serine <=> 5,10-Methylenetetrahydromethanopterin. L-Serine + 5,6,7,8-Tetrahydromethanopterin <=> 5,10-Methylenetetrahydromethanopterin + Glycine + H2O (R09099, EC 2.1.2.1). Catalysed by glycine hydroxymethyltransferase: EXU85_32815.
D-Glycerate <=> 2-Hydroxy-3-oxopropanoate. D-Glycerate + NAD+ <=> 2-Hydroxy-3-oxopropanoate + NADH + H+ (R01745, EC 1.1.1.60). Catalysed by 2-hydroxy-3-oxopropionate reductase: EXU85_08535.
D-Glycerate <=> 2-Hydroxy-3-oxopropanoate. D-Glycerate + NADP+ <=> 2-Hydroxy-3-oxopropanoate + NADPH + H+ (R01747, EC 1.1.1.60). Catalysed by 2-hydroxy-3-oxopropionate reductase: EXU85_08535.
Chitin <=> N-Acetyl-D-glucosamine. Chitin + H2O <=> N-Acetyl-D-glucosamine + Chitin (R01206, EC 3.2.1.14). Catalysed by chitinase: EXU85_03480.
N-Acetyl-D-glucosamine <=> N-Acetyl-D-mannosamine (R01207, EC 5.1.3.8). Catalysed by N-acylglucosamine 2-epimerase: EXU85_03135.
Chitosan <=> D-Glucosaminide. Chitosan + H2O <=> D-Glucosaminide + Chitosan (R02833, EC 3.2.1.132). Catalysed by chitosanase: EXU85_18100.
Chitin <=> Chitobiose. Chitin + H2O <=> Chitobiose + Chitin (R02334, EC 3.2.1.14). Catalysed by chitinase: EXU85_03480.
Chitobiose <=> N-Acetyl-D-glucosamine. Chitobiose + H2O <=> 2 N-Acetyl-D-glucosamine (R00022, EC 3.2.1.52). Catalysed by beta-N-acetylhexosaminidase: EXU85_05885, EXU85_32995; hexosaminidase: EXU85_03500, EXU85_04240, EXU85_08225, EXU85_12015, EXU85_12865, EXU85_15910, EXU85_24695, EXU85_27410.
Uroporphyrinogen I <=> Coproporphyrinogen I. Uroporphyrinogen I <=> Coproporphyrinogen I + 4 CO2 (R04972, EC 4.1.1.37). Catalysed by uroporphyrinogen decarboxylase: hemE, EXU85_21695.
Protoporphyrin <=> Magnesium protoporphyrin. ATP + Protoporphyrin + Magnesium cation + H2O <=> ADP + Orthophosphate + Magnesium protoporphyrin + 2 H+ (R03877, EC 6.6.1.1). Catalysed by magnesium chelatase subunit I: EXU85_28230.
Heme <=> Heme O. Heme + H2O + trans,trans-Farnesyl diphosphate <=> Heme O + Diphosphate (R07411, EC 2.5.1.141). Catalysed by heme o synthase: cyoE (EXU85_01320).
Heme O <=> Heme A. Heme O + H2O + 2 Acceptor <=> Heme A + 2 Reduced acceptor (R07412, EC 1.17.99.9). Catalysed by heme a synthase: EXU85_01315.
Hydroxyproline <=> L-1-Pyrroline-3-hydroxy-5-carboxylate. Hydroxyproline + NAD+ <=> L-1-Pyrroline-3-hydroxy-5-carboxylate + NADH + H+ (R03291, EC 1.5.1.2). Catalysed by pyrroline-5-carboxylate reductase: EXU85_31600.
Hydroxyproline <=> L-1-Pyrroline-3-hydroxy-5-carboxylate. Hydroxyproline + NADP+ <=> L-1-Pyrroline-3-hydroxy-5-carboxylate + NADPH + H+ (R03293, EC 1.5.1.2). Catalysed by pyrroline-5-carboxylate reductase: EXU85_31600.
alpha-D-Ribose 1-phosphate <=> D-Ribose 5-phosphate (R01057, EC 5.4.2.2). Catalysed by phosphoglucomutase: EXU85_09700.
UMP <=> UTP. UTP + H2O <=> UMP + Diphosphate (R00662, EC 3.6.1.-). Catalysed by nucleoside triphosphate pyrophosphatase: maf.
UMP <=> Uridine. UMP + H2O <=> Uridine + Orthophosphate (R00963, EC 3.1.3.5). Catalysed by 5'-nucleotidase: EXU85_11580, EXU85_27290; 5'/3'-nucleotidase: surE.
UMP <=> Uracil. UMP + Diphosphate <=> Uracil + 5-Phospho-alpha-D-ribose 1-diphosphate (R00966, EC 2.4.2.9). Catalysed by uracil phosphoribosyltransferase: EXU85_02085; pyrimidine operon attenuation protein / uracil phosphoribosyltransferase: pyrR (EXU85_08135), EXU85_32010.
UMP <=> Uridine. UTP + Uridine <=> UDP + UMP (R00967). Catalysed by uridine kinase: EXU85_00225.
UMP <=> Uridine. GTP + Uridine <=> GDP + UMP (R00968, EC 2.7.1.48). Catalysed by uridine kinase: EXU85_00225.
UMP <=> Uridine. ITP + Uridine <=> IDP + UMP (R00970). Catalysed by uridine kinase: EXU85_00225.
UMP <=> Uridine. dGTP + Uridine <=> dGDP + UMP (R01880). Catalysed by uridine kinase: EXU85_00225.
UMP <=> Uridine. dTTP + Uridine <=> dTDP + UMP (R02097). Catalysed by uridine kinase: EXU85_00225.
UMP <=> Uridine. dCTP + Uridine <=> dCDP + UMP (R02327). Catalysed by uridine kinase: EXU85_00225.
UMP <=> Uridine. dUTP + Uridine <=> dUDP + UMP (R02332). Catalysed by uridine kinase: EXU85_00225.
Thiamin diphosphate <=> Thiamin monophosphate. Thiamin diphosphate + H2O <=> Thiamin monophosphate + Orthophosphate (R00615, EC 3.6.1.-). Catalysed by ribosome biogenesis GTPase / thiamine phosphate phosphatase: rsgA.
Thiamin diphosphate <=> Thiamin triphosphate. Thiamin diphosphate + ADP <=> Thiamin triphosphate + AMP (R11319, EC 2.7.4.3). Catalysed by adenylate kinase: EXU85_33765.
1-Phosphatidyl-D-myo-inositol <=> Inositol 1-phosphate. 1-Phosphatidyl-D-myo-inositol + H2O <=> Inositol 1-phosphate + 1,2-Diacyl-sn-glycerol (R03332, EC 3.1.4.3). Catalysed by phospholipase C: EXU85_11730.
Inositol 1-phosphate <=> myo-Inositol. Inositol 1-phosphate + H2O <=> myo-Inositol + Orthophosphate (R01185, EC 3.1.3.25). Catalysed by myo-inositol-1(or 4)-monophosphatase: EXU85_16230.
myo-Inositol <=> 2,4,6/3,5-Pentahydroxycyclohexanone. myo-Inositol + NAD+ <=> 2,4,6/3,5-Pentahydroxycyclohexanone + NADH + H+ (R01183, EC 1.1.1.18). Catalysed by myo-inositol 2-dehydrogenase / D-chiro-inositol 1-dehydrogenase: EXU85_33580.
2,4,6/3,5-Pentahydroxycyclohexanone <=> 3D-3,5/4-Trihydroxycyclohexane-1,2-dione. 2,4,6/3,5-Pentahydroxycyclohexanone <=> 3D-3,5/4-Trihydroxycyclohexane-1,2-dione + H2O (R02782, EC 4.2.1.44). Catalysed by inosose dehydratase: EXU85_07545, EXU85_09495, EXU85_14680.
Menaquinone <=> Menaquinol. Menaquinone + H+ + NADH <=> Menaquinol + NAD+ (R02964, EC 1.6.5.2). Catalysed by NAD(P)H dehydrogenase (quinone): EXU85_09030, EXU85_29150.
4-Hydroxybenzoate <=> 3,4-Dihydroxybenzoate. 4-Hydroxybenzoate + Oxygen + NADPH + H+ <=> 3,4-Dihydroxybenzoate + NADP+ + H2O (R01298, EC 1.14.13.2). Catalysed by p-hydroxybenzoate 3-monooxygenase: EXU85_00825.
2-Polyprenyl-6-methoxy-1,4-benzoquinone <=> 2-Polyprenyl-3-methyl-6-methoxy-1,4-benzoquinone. 2-Polyprenyl-6-methoxy-1,4-benzoquinone + S-Adenosyl-L-methionine <=> 2-Polyprenyl-3-methyl-6-methoxy-1,4-benzoquinone + S-Adenosyl-L-homocysteine (R08774). Catalysed by demethylmenaquinone methyltransferase / 2-methoxy-6-polyprenyl-1,4-benzoquinol methylase: ubiE.
Links Ubiquinol and Ubiquinone. 2 Ubiquinol + Oxygen + 4 H+ <=> 2 Ubiquinone + 2 H2O + 4 H+ (R11325, EC 7.1.1.7). Catalysed by cytochrome bd ubiquinol oxidase subunit I: EXU85_32110; cytochrome bd ubiquinol oxidase subunit II: cydB (EXU85_32105).
Carboxynorspermidine <=> Norspermidine. Carboxynorspermidine <=> Norspermidine + CO2 (R09082, EC 4.1.1.96). Catalysed by carboxynorspermidine decarboxylase: nspC (EXU85_27690).
meso-2,6-Diaminoheptanedioate <=> UDP-N-acetylmuramoyl-L-alanyl-gamma-D-glutamyl-meso-2,6-diaminopimelate. ATP + UDP-N-acetylmuramoyl-L-alanyl-D-glutamate + meso-2,6-Diaminoheptanedioate <=> ADP + Orthophosphate + UDP-N-acetylmuramoyl-L-alanyl-gamma-D-glutamyl-meso-2,6-diaminopimelate (R02788, EC 6.3.2.13). Catalysed by UDP-N-acetylmuramoyl-L-alanyl-D-glutamate--2,6-diaminopimelate ligase: EXU85_03260.
UDP-N-acetylmuramoyl-L-alanyl-gamma-D-glutamyl-meso-2,6-diaminopimelate <=> UDP-N-acetylmuramoyl-L-alanyl-D-glutamyl-6-carboxy-L-lysyl-D-alanyl-D-alanine. ATP + UDP-N-acetylmuramoyl-L-alanyl-gamma-D-glutamyl-meso-2,6-diaminopimelate + D-Alanyl-D-alanine <=> ADP + Orthophosphate + UDP-N-acetylmuramoyl-L-alanyl-D-glutamyl-6-carboxy-L-lysyl-D-alanyl-D-alanine (R04617, EC 6.3.2.10). Catalysed by Alr-MurF fusion protein: EXU85_16280; UDP-N-acetylmuramoyl-tripeptide--D-alanyl-D-alanine ligase: EXU85_27425.

The pathway described above: Metabolic pathways - Spirosoma sp. KCTC 42546
KEGG pathway spik01100
